A KEGG organism pathway
Organism: Aquipluma nitroreducens (Prokaryotes > Bacteria > Bacteroidota > Aquipluma)
Derived from the reference map by orthology, which does not show that the pathway is active here.

Reaction sequence 1:
1. Sedoheptulose 7-phosphate <=> D-glycero-beta-D-manno-Heptose 7-phosphate (R05645, EC 5.3.1.28). Catalysed by D-sedoheptulose 7-phosphate isomerase: AQPE_3437.
2. D-glycero-beta-D-manno-Heptose 7-phosphate => D-glycero-beta-D-manno-Heptose 1,7-bisphosphate. ATP + D-glycero-beta-D-manno-Heptose 7-phosphate <=> ADP + D-glycero-beta-D-manno-Heptose 1,7-bisphosphate (R05646, EC 2.7.1.167). Catalysed by D-glycero-beta-D-manno-heptose-7-phosphate kinase: AQPE_0072.
3. D-glycero-beta-D-manno-Heptose 1,7-bisphosphate => D-glycero-beta-D-manno-Heptose 1-phosphate. D-glycero-beta-D-manno-Heptose 1,7-bisphosphate + H2O <=> D-glycero-beta-D-manno-Heptose 1-phosphate + Orthophosphate (R05647, EC 3.1.3.82). Catalysed by D-glycero-D-manno-heptose 1,7-bisphosphate phosphatase: AQPE_3277.
4. D-glycero-beta-D-manno-Heptose 1-phosphate => ADP-D-glycero-beta-D-manno-heptose. ATP + D-glycero-beta-D-manno-Heptose 1-phosphate <=> Diphosphate + ADP-D-glycero-beta-D-manno-heptose (R05644, EC 2.7.7.70). Catalysed by D-glycero-beta-D-manno-heptose 1-phosphate adenylyltransferase: AQPE_2051.
5. ADP-D-glycero-beta-D-manno-heptose <=> ADP-L-glycero-beta-D-manno-heptose (R05176, EC 5.1.3.20). Catalysed by ADP-L-glycero-D-manno-heptose 6-epimerase: AQPE_3803.

Reaction sequence 2:
1. D-Ribulose 5-phosphate => D-Arabinose 5-phosphate. D-Arabinose 5-phosphate <=> D-Ribulose 5-phosphate (R01530, EC 5.3.1.13). Catalysed by arabinose-5-phosphate isomerase: AQPE_3665.
2. D-Arabinose 5-phosphate => 3-Deoxy-D-manno-octulosonate 8-phosphate. 3-Deoxy-D-manno-octulosonate 8-phosphate + Orthophosphate <=> Phosphoenolpyruvate + D-Arabinose 5-phosphate + H2O (R03254, EC 2.5.1.55). Catalysed by 2-dehydro-3-deoxyphosphooctonate aldolase (KDO 8-P synthase): AQPE_0542.
3. 3-Deoxy-D-manno-octulosonate 8-phosphate => 3-Deoxy-D-manno-octulosonate. 3-Deoxy-D-manno-octulosonate 8-phosphate + H2O <=> 3-Deoxy-D-manno-octulosonate + Orthophosphate (R03350, EC 3.1.3.45). Catalysed by 3-deoxy-D-manno-octulosonate 8-phosphate phosphatase (KDO 8-P phosphatase): AQPE_1655.
4. 3-Deoxy-D-manno-octulosonate => CMP-3-deoxy-D-manno-octulosonate. CTP + 3-Deoxy-D-manno-octulosonate <=> Diphosphate + CMP-3-deoxy-D-manno-octulosonate (R03351, EC 2.7.7.38). Catalysed by 3-deoxy-manno-octulosonate cytidylyltransferase (CMP-KDO synthetase): AQPE_1577.

Reaction sequence 3:
1. D-Mannose 6-phosphate => 3-Deoxy-D-glycero-D-galacto-non-2-ulopyranosonate 9-phosphate. Phosphoenolpyruvate + D-Mannose 6-phosphate + H2O <=> 3-Deoxy-D-glycero-D-galacto-non-2-ulopyranosonate 9-phosphate + Orthophosphate (R11439, EC 2.5.1.132). Catalysed by 3-deoxy-D-glycero-D-galacto-nononate 9-phosphate synthase: AQPE_2133.
2. 3-Deoxy-D-glycero-D-galacto-non-2-ulopyranosonate 9-phosphate => 3-Deoxy-D-glycero-D-galacto-non-2-ulopyranosonate. 3-Deoxy-D-glycero-D-galacto-non-2-ulopyranosonate 9-phosphate + H2O <=> 3-Deoxy-D-glycero-D-galacto-non-2-ulopyranosonate + Orthophosphate (R11440, EC 3.1.3.103). Catalysed by 3-deoxy-D-glycero-D-galacto-nononate 9-phosphatase: AQPE_2134.
3. 3-Deoxy-D-glycero-D-galacto-non-2-ulopyranosonate => CMP-3-deoxy-D-glycero-D-galacto-non-2-ulopyranosonate. CTP + 3-Deoxy-D-glycero-D-galacto-non-2-ulopyranosonate <=> Diphosphate + CMP-3-deoxy-D-glycero-D-galacto-non-2-ulopyranosonate (R11441, EC 2.7.7.92). Catalysed by 3-deoxy-D-glycero-D-galacto-nononate cytidylyltransferase: AQPE_2132.

Reaction sequence 4:
1. D-Mannose => D-Mannose 6-phosphate. ATP + D-Mannose <=> ADP + D-Mannose 6-phosphate (R01326, EC 2.7.1.1). Catalysed by hexokinase: AQPE_4485.
2. D-Mannose 6-phosphate <=> D-Mannose 1-phosphate (R01818, EC 5.4.2.8). Catalysed by phosphomannomutase: AQPE_3133.
3. D-Mannose 1-phosphate => GDP-mannose. GTP + D-Mannose 1-phosphate <=> Diphosphate + GDP-mannose (R00885, EC 2.7.7.13). Catalysed by mannose-1-phosphate guanylyltransferase: AQPE_1766, AQPE_1892.

Reaction sequence 5:
1. alpha-D-Galactose => alpha-D-Galactose 1-phosphate. ATP + alpha-D-Galactose <=> ADP + alpha-D-Galactose 1-phosphate (R01092, EC 2.7.1.6). Catalysed by galactokinase: AQPE_4150.
2. alpha-D-Galactose 1-phosphate => UDP-alpha-D-galactose. UDP-glucose + alpha-D-Galactose 1-phosphate <=> D-Glucose 1-phosphate + UDP-alpha-D-galactose (R00955, EC 2.7.7.12). Catalysed by UDPglucose--hexose-1-phosphate uridylyltransferase: AQPE_4149.

Reaction sequence 6:
1. UDP-glucose => UDP-glucuronate. UDP-glucose + H2O + 2 NAD+ <=> UDP-glucuronate + 2 NADH + 2 H+ (R00286, EC 1.1.1.22). Catalysed by UDPglucose 6-dehydrogenase: AQPE_4990.
2. UDP-glucuronate <=> UDP-D-galacturonate (R01385, EC 5.1.3.6). Catalysed by UDP-glucuronate 4-epimerase: AQPE_1876, AQPE_4306.

Reaction sequence 7 (genes listed for only part of it):
1. D-Fructose 6-phosphate => D-Glucosamine 6-phosphate. L-Glutamine + D-Fructose 6-phosphate <=> L-Glutamate + D-Glucosamine 6-phosphate (R00768, EC 2.6.1.16). Catalysed by glutamine---fructose-6-phosphate transaminase (isomerizing): AQPE_0342, AQPE_2046.
2. D-Glucosamine 6-phosphate => alpha-D-Glucosamine 1-phosphate. Reaction R02060. No gene is listed for this step.
3. alpha-D-Glucosamine 1-phosphate => N-Acetyl-alpha-D-glucosamine 1-phosphate. Acetyl-CoA + alpha-D-Glucosamine 1-phosphate <=> CoA + N-Acetyl-alpha-D-glucosamine 1-phosphate (R05332, EC 2.3.1.157). Catalysed by bifunctional UDP-N-acetylglucosamine pyrophosphorylase / glucosamine-1-phosphate N-acetyltransferase: AQPE_2625.
4. N-Acetyl-alpha-D-glucosamine 1-phosphate => UDP-N-acetyl-alpha-D-glucosamine. UTP + N-Acetyl-alpha-D-glucosamine 1-phosphate <=> Diphosphate + UDP-N-acetyl-alpha-D-glucosamine (R00416, EC 2.7.7.23). Catalysed by bifunctional UDP-N-acetylglucosamine pyrophosphorylase / glucosamine-1-phosphate N-acetyltransferase: AQPE_2625.
5. UDP-N-acetyl-alpha-D-glucosamine => UDP-N-acetyl-3-(1-carboxyvinyl)-D-glucosamine. Phosphoenolpyruvate + UDP-N-acetyl-alpha-D-glucosamine <=> UDP-N-acetyl-3-(1-carboxyvinyl)-D-glucosamine + Orthophosphate (R00660, EC 2.5.1.7). Catalysed by UDP-N-acetylglucosamine 1-carboxyvinyltransferase: AQPE_1193.
6. UDP-N-acetyl-3-(1-carboxyvinyl)-D-glucosamine => UDP-N-acetylmuramate. UDP-N-acetylmuramate + NAD+ <=> UDP-N-acetyl-3-(1-carboxyvinyl)-D-glucosamine + NADH + H+ (R03191, EC 1.3.1.98). Catalysed by UDP-N-acetylmuramate dehydrogenase: AQPE_1232. Alternatively: UDP-N-acetylmuramate + NADP+ <=> UDP-N-acetyl-3-(1-carboxyvinyl)-D-glucosamine + NADPH + H+ (R03192, EC 1.3.1.98). Catalysed by UDP-N-acetylmuramate dehydrogenase: AQPE_1232.

Reaction sequence 8 (genes listed for only part of it):
1. UDP-N-acetyl-alpha-D-glucosamine => UDP-N-acetyl-2-amino-2-deoxy-D-glucuronate. UDP-N-acetyl-alpha-D-glucosamine + 2 NAD+ + H2O <=> UDP-N-acetyl-2-amino-2-deoxy-D-glucuronate + 2 NADH + 2 H+ (R00421, EC 1.1.1.136). Catalysed by UDP-N-acetyl-D-glucosamine dehydrogenase: AQPE_0345, AQPE_3060, AQPE_4778.
2. UDP-N-acetyl-2-amino-2-deoxy-D-glucuronate => UDP-2-acetamido-2-deoxy-alpha-D-ribo-hex-3-uluronate. UDP-N-acetyl-2-amino-2-deoxy-D-glucuronate + NAD+ <=> UDP-2-acetamido-2-deoxy-alpha-D-ribo-hex-3-uluronate + NADH + H+ (R10140, EC 1.1.1.335). Catalysed by UDP-N-acetyl-2-amino-2-deoxyglucuronate dehydrogenase: AQPE_0348, AQPE_0482, AQPE_3061, AQPE_4464.
3. UDP-2-acetamido-2-deoxy-alpha-D-ribo-hex-3-uluronate => UDP-2-acetamido-3-amino-2,3-dideoxy-alpha-D-glucuronate. UDP-2-acetamido-2-deoxy-alpha-D-ribo-hex-3-uluronate + L-Glutamate <=> UDP-2-acetamido-3-amino-2,3-dideoxy-alpha-D-glucuronate + 2-Oxoglutarate (R10141, EC 2.6.1.98). Catalysed by UDP-2-acetamido-2-deoxy-ribo-hexuluronate aminotransferase: AQPE_0346, AQPE_0480, AQPE_3063.
4. UDP-2-acetamido-3-amino-2,3-dideoxy-alpha-D-glucuronate => UDP-2,3-diacetamido-2,3-dideoxy-alpha-D-glucuronate. Acetyl-CoA + UDP-2-acetamido-3-amino-2,3-dideoxy-alpha-D-glucuronate <=> CoA + UDP-2,3-diacetamido-2,3-dideoxy-alpha-D-glucuronate (R10100, EC 2.3.1.201). Catalysed by UDP-2-acetamido-3-amino-2,3-dideoxy-glucuronate N-acetyltransferase: AQPE_0347, AQPE_0481, AQPE_3062.
5. UDP-2,3-diacetamido-2,3-dideoxy-alpha-D-glucuronate => UDP-2,3-diacetamido-2,3-dideoxy-alpha-D-mannuronate. Reaction R09600. No gene is listed for this step.

Reaction sequence 9 (genes listed for only part of it):
1. D-Glucose 1-phosphate => dTDP-glucose. dTTP + D-Glucose 1-phosphate <=> Diphosphate + dTDP-glucose (R02328, EC 2.7.7.24). Catalysed by glucose-1-phosphate thymidylyltransferase: AQPE_1042.
2. dTDP-glucose => dTDP-4-oxo-6-deoxy-D-glucose. dTDP-glucose <=> dTDP-4-oxo-6-deoxy-D-glucose + H2O (R06513, EC 4.2.1.46). Catalysed by dTDP-glucose 4,6-dehydratase: AQPE_2083.
3. dTDP-4-oxo-6-deoxy-D-glucose <=> dTDP-4-dehydro-beta-L-rhamnose (R06514, EC 5.1.3.13). Catalysed by dTDP-4-dehydrorhamnose 3,5-epimerase: AQPE_1041.
4. dTDP-4-dehydro-beta-L-rhamnose => dTDP-L-rhamnose. Reaction R02777. No gene is listed for this step.

Reaction sequence 10 (genes listed for only part of it):
1. alpha-D-Glucose => alpha-D-Glucose 6-phosphate. ATP + alpha-D-Glucose <=> ADP + alpha-D-Glucose 6-phosphate (R01786, EC 2.7.1.1, 2.7.1.2). Catalysed by hexokinase: AQPE_4485; glucokinase: AQPE_2661.
2. alpha-D-Glucose 6-phosphate => D-Glucose 1-phosphate. D-Glucose 1-phosphate <=> alpha-D-Glucose 6-phosphate (R00959, EC 5.4.2.2). Catalysed by phosphoglucomutase: AQPE_1040.
3. D-Glucose 1-phosphate => UDP-glucose. Reaction R00289. No gene is listed for this step.

Reaction sequence 11 (genes listed for only part of it):
1. Sedoheptulose 7-phosphate <=> D-glycero-alpha-D-manno-Heptose 7-phosphate (R09769, EC 5.3.1.28). Catalysed by D-sedoheptulose 7-phosphate isomerase: AQPE_3437.
2. D-glycero-alpha-D-manno-Heptose 7-phosphate => D-glycero-alpha-D-manno-Heptose 1,7-bisphosphate. Reaction R09770. No gene is listed for this step.
3. D-glycero-alpha-D-manno-Heptose 1,7-bisphosphate => D-glycero-alpha-D-manno-Heptose 1-phosphate. D-glycero-alpha-D-manno-Heptose 1,7-bisphosphate + H2O <=> D-glycero-alpha-D-manno-Heptose 1-phosphate + Orthophosphate (R09771, EC 3.1.3.83). Catalysed by D-glycero-D-manno-heptose 1,7-bisphosphate phosphatase: AQPE_3277.
4. D-glycero-alpha-D-manno-Heptose 1-phosphate => GDP-D-glycero-alpha-D-manno-heptose. Reaction R09772. No gene is listed for this step.

Further reactions:
* UDP-2-acetamido-4-(D-alanylamino)-2,4,6-trideoxy-alpha-D-glucopyranose <=> UDP-2-acetamido-4-(D-alanylamino)-2,4,6-trideoxy-alpha-D-mannopyranose (R12558, EC 5.1.3.-). Catalysed by UDP-2-acetamido-4-(D-alanylamino)-2,4,6-trideoxy-alpha-D-glucose 2-epimerase: AQPE_0357.
* N-Acetyl-D-mannosamine 6-phosphate => N-Acetylneuraminate 9-phosphate. N-Acetylneuraminate 9-phosphate + Orthophosphate <=> N-Acetyl-D-mannosamine 6-phosphate + Phosphoenolpyruvate + H2O (R04435, EC 2.5.1.56). Catalysed by N-acetylneuraminate synthase: AQPE_0360.
* D-Fructose 6-phosphate <=> D-Mannose 6-phosphate. D-Mannose 6-phosphate <=> D-Fructose 6-phosphate (R00772, EC 5.3.1.8). Catalysed by mannose-6-phosphate isomerase: AQPE_0929.
* 1,6-Anhydro-N-acetyl-beta-muramate => N-Acetylmuramic acid 6-phosphate. ATP + 1,6-Anhydro-N-acetyl-beta-muramate + H2O <=> ADP + N-Acetylmuramic acid 6-phosphate (R12755, EC 2.7.1.170). Catalysed by anhydro-N-acetylmuramic acid kinase: AQPE_4695.
* N-Acetyl-D-mannosamine => N-Acetylneuraminate. N-Acetylneuraminate + Orthophosphate <=> N-Acetyl-D-mannosamine + Phosphoenolpyruvate + H2O (R01804, EC 2.5.1.56). Catalysed by N-acetylneuraminate synthase: AQPE_0360.
* UDP-glucuronate => UDP-D-xylose. UDP-glucuronate <=> UDP-D-xylose + CO2 (R01384, EC 4.1.1.35). Catalysed by UDP-glucuronate decarboxylase: AQPE_4989.
* 2,4-Diacetamido-2,4,6-trideoxy-D-mannopyranose => N,N'-Diacetyllegionaminate. 2,4-Diacetamido-2,4,6-trideoxy-D-mannopyranose + Phosphoenolpyruvate + H2O <=> N,N'-Diacetyllegionaminate + Orthophosphate (R10304, EC 2.5.1.101). Catalysed by N,N'-diacetyllegionaminate synthase: AQPE_0356.
* GDP-4-dehydro-6-deoxy-D-mannose => GDP-L-fucose. GDP-L-fucose + NADP+ <=> GDP-4-dehydro-6-deoxy-D-mannose + NADPH + H+ (R05692, EC 1.1.1.271). Catalysed by GDP-L-fucose synthase: AQPE_1889.
* UDP-N-acetyl-alpha-D-glucosamine <=> UDP-N-acetyl-D-mannosamine (R00420, EC 5.1.3.14). Catalysed by UDP-N-acetylglucosamine 2-epimerase (non-hydrolysing): AQPE_0371, AQPE_4762.
* UDP-glucose <=> UDP-alpha-D-galactose (R00291, EC 5.1.3.2). Catalysed by UDP-glucose 4-epimerase: AQPE_2085.
* D-Glucose 1-phosphate => ADP-glucose. ATP + D-Glucose 1-phosphate <=> Diphosphate + ADP-glucose (R00948, EC 2.7.7.27). Catalysed by glucose-1-phosphate adenylyltransferase: AQPE_2068.
* GDP-mannose <=> GDP-L-galactose (R00889, EC 5.1.3.18). Catalysed by GDP-D-mannose 3', 5'-epimerase: AQPE_1889.
* GDP-mannose <=> GDP-L-gulose (R07672, EC 5.1.3.18). Catalysed by GDP-D-mannose 3', 5'-epimerase: AQPE_1889.
* alpha-D-Glucose 6-phosphate <=> D-Fructose 6-phosphate (R13199, EC 5.3.1.9). Catalysed by glucose-6-phosphate isomerase: AQPE_3509.
* D-Fructose => D-Fructose 6-phosphate. ATP + D-Fructose <=> ADP + D-Fructose 6-phosphate (R00760, EC 2.7.1.1, 2.7.1.4). Catalysed by hexokinase: AQPE_4485; fructokinase: AQPE_3512.
* D-Glucosamine => D-Glucosamine 6-phosphate. ATP + D-Glucosamine <=> ADP + D-Glucosamine 6-phosphate (R01961, EC 2.7.1.1). Catalysed by hexokinase: AQPE_4485.

The pathway described above: Biosynthesis of nucleotide sugars - Aquipluma nitroreducens
KEGG pathway anf01250
Class: Pathway map

Modules complete in this genome:
* CMP-KDO biosynthesis, ribulose-5P => CMP-KDO (M00063)
* ADP-LDmanHep biosynthesis, sedoheptulose-7P => ADP-LDmanHep (M00064)
* UDP-Gal biosynthesis, Gal => UDP-Gal (M00554)
* CMP-KDN biosynthesis, Man-6P => CMP-KDN (M00954)
* UDP-GlcA/GalA biosynthesis, UDP-Glc => UDP-GlcA => UDP-GalA (M00999)
* GDP-Man biosynthesis, Man => GDP-Man (M01015)
* GDP-Man biosynthesis, Fru-6P => GDP-Man (M01000)
